Lightreactions in an organism or community that the file does not name (part 39 of 44)
Subsystem of Model Exported from COBRA Toolbox (emilpaulitz/PCM), a genome-scale metabolic model of an organism or community that the file does not name. It holds 1302 reactions and 102 genes.

1180. photosystem II (PSII_h_EXP_709), EC 1.10.3.9
   2 H2O, water [chloroplast] + 4 H+, proton [chloroplast] + 4 Photon [chloroplast] + 2 Plastoquinone-9 [chloroplast] + 0.00585607 prot_G00178 [chloroplast] + 0.00847227 prot_G00239 [chloroplast] + 0.0043989 prot_G00309 [chloroplast] + 0.00851752 prot_G00338 [chloroplast] + 0.00354605 prot_G00453 [chloroplast] + 0.00411388 prot_G00557 [chloroplast] + 0.0105954 prot_G00719 [chloroplast] + 0.00334461 prot_G00950 [chloroplast] + 0.00747528 prot_G00967 [chloroplast] + 0.0118793 prot_G01598 [chloroplast] + 0.0170967 prot_G01652 [chloroplast] + 0.0033811 prot_G01681 [chloroplast] + 0.0254697 prot_G01688 [chloroplast] + 0.0144323 prot_P56761 [chloroplast] + 0.00342562 prot_P56779 [chloroplast] + 0.00150243 prot_P56781 [chloroplast] + 0.0025454 prot_P56782 [chloroplast] + 0.00239724 prot_P56790 [chloroplast] + 0.00163125 prot_P60129 [chloroplast] + 0.00139477 prot_P61839 [chloroplast] + 0.00161446 prot_P62095 [chloroplast] + 0.00152104 prot_P62100 [chloroplast] + 0.00138054 prot_P62109 [chloroplast] + 0.00172321 prot_P62113 [chloroplast] -> O2, oxygen [chloroplast] + 4 H+, proton [thylakoidLumen] + 2 Plastoquinol-9 [chloroplast]
   Genes: ATZin9_CG10140 and ATZin9_CG10200 and ATZin9_CG10930 and ATZin9_CG10940 and AtCg00070 and AtCg00080 and AtCg00220 and AtCg00270 and AtCg00300 and AtCg00550 and AtCg00560 and AtCg00570 and AtCg00580 and AtCg00690 and AtCg00700 and ATZin9_1G15510 and ATZin9_1G42340 and ATZin9_1G59980 and ATZin9_1G70640 and ATZin9_2G15290 and ATZin9_2G30920 and ATZin9_3G30300 and ATZin9_3G46220 and ATZin9_4G14790
   KEGG R09503; MetaNetX MNXR112923

1181. photosystem II (PSII_h_EXP_71), EC 1.10.3.9
   2 H2O, water [chloroplast] + 4 H+, proton [chloroplast] + 4 Photon [chloroplast] + 2 Plastoquinone-9 [chloroplast] + 0.00585607 prot_G00178 [chloroplast] + 0.00847227 prot_G00239 [chloroplast] + 0.0043989 prot_G00309 [chloroplast] + 0.00851752 prot_G00338 [chloroplast] + 0.00354605 prot_G00453 [chloroplast] + 0.00411388 prot_G00557 [chloroplast] + 0.00334461 prot_G00950 [chloroplast] + 0.00721216 prot_G01160 [chloroplast] + 0.0106338 prot_G01351 [chloroplast] + 0.0118793 prot_G01629 [chloroplast] + 0.0033811 prot_G01680 [chloroplast] + 0.0170967 prot_G01684 [chloroplast] + 0.0254697 prot_G01688 [chloroplast] + 0.0144323 prot_P56761 [chloroplast] + 0.00342562 prot_P56779 [chloroplast] + 0.00150243 prot_P56781 [chloroplast] + 0.0025454 prot_P56782 [chloroplast] + 0.00239724 prot_P56790 [chloroplast] + 0.00163125 prot_P60129 [chloroplast] + 0.00139477 prot_P61839 [chloroplast] + 0.00161446 prot_P62095 [chloroplast] + 0.00152104 prot_P62100 [chloroplast] + 0.00138054 prot_P62109 [chloroplast] + 0.00172321 prot_P62113 [chloroplast] -> O2, oxygen [chloroplast] + 4 H+, proton [thylakoidLumen] + 2 Plastoquinol-9 [chloroplast]
   Genes: ATZin9_CG10200 and ATZin9_CG10550 and ATZin9_CG10790 and ATZin9_CG11140 and AtCg00070 and AtCg00080 and AtCg00220 and AtCg00270 and AtCg00300 and AtCg00550 and AtCg00560 and AtCg00570 and AtCg00580 and AtCg00690 and AtCg00700 and ATZin9_1G15510 and ATZin9_1G42340 and ATZin9_1G59980 and ATZin9_1G70640 and ATZin9_2G15290 and ATZin9_2G30920 and ATZin9_3G30300 and ATZin9_4G28790 and ATZin9_5G64690
   KEGG R09503; MetaNetX MNXR112923

1182. photosystem II (PSII_h_EXP_710), EC 1.10.3.9
   2 H2O, water [chloroplast] + 4 H+, proton [chloroplast] + 4 Photon [chloroplast] + 2 Plastoquinone-9 [chloroplast] + 0.00585607 prot_G00178 [chloroplast] + 0.00847227 prot_G00239 [chloroplast] + 0.0043989 prot_G00309 [chloroplast] + 0.00851752 prot_G00338 [chloroplast] + 0.00354605 prot_G00453 [chloroplast] + 0.00411388 prot_G00557 [chloroplast] + 0.0105954 prot_G00719 [chloroplast] + 0.00334461 prot_G00950 [chloroplast] + 0.00747528 prot_G00967 [chloroplast] + 0.0230915 prot_G01582 [chloroplast] + 0.0033811 prot_G01628 [chloroplast] + 0.0118793 prot_G01653 [chloroplast] + 0.0170967 prot_G01663 [chloroplast] + 0.0144323 prot_P56761 [chloroplast] + 0.00342562 prot_P56779 [chloroplast] + 0.00150243 prot_P56781 [chloroplast] + 0.0025454 prot_P56782 [chloroplast] + 0.00239724 prot_P56790 [chloroplast] + 0.00163125 prot_P60129 [chloroplast] + 0.00139477 prot_P61839 [chloroplast] + 0.00161446 prot_P62095 [chloroplast] + 0.00152104 prot_P62100 [chloroplast] + 0.00138054 prot_P62109 [chloroplast] + 0.00172321 prot_P62113 [chloroplast] -> O2, oxygen [chloroplast] + 4 H+, proton [thylakoidLumen] + 2 Plastoquinol-9 [chloroplast]
   Genes: ATZin9_CG10040 and ATZin9_CG10440 and ATZin9_CG10860 and ATZin9_CG10870 and AtCg00070 and AtCg00080 and AtCg00220 and AtCg00270 and AtCg00300 and AtCg00550 and AtCg00560 and AtCg00570 and AtCg00580 and AtCg00690 and AtCg00700 and ATZin9_1G15510 and ATZin9_1G42340 and ATZin9_1G59980 and ATZin9_1G70640 and ATZin9_2G15290 and ATZin9_2G30920 and ATZin9_3G30300 and ATZin9_3G46220 and ATZin9_4G14790
   KEGG R09503; MetaNetX MNXR112923

1183. photosystem II (PSII_h_EXP_711), EC 1.10.3.9
   2 H2O, water [chloroplast] + 4 H+, proton [chloroplast] + 4 Photon [chloroplast] + 2 Plastoquinone-9 [chloroplast] + 0.00585607 prot_G00178 [chloroplast] + 0.00847227 prot_G00239 [chloroplast] + 0.0043989 prot_G00309 [chloroplast] + 0.00851752 prot_G00338 [chloroplast] + 0.00354605 prot_G00453 [chloroplast] + 0.00411388 prot_G00557 [chloroplast] + 0.0105954 prot_G00719 [chloroplast] + 0.00334461 prot_G00950 [chloroplast] + 0.00747528 prot_G00967 [chloroplast] + 0.0230915 prot_G01582 [chloroplast] + 0.0033811 prot_G01624 [chloroplast] + 0.0170967 prot_G01652 [chloroplast] + 0.0118793 prot_G01653 [chloroplast] + 0.0144323 prot_P56761 [chloroplast] + 0.00342562 prot_P56779 [chloroplast] + 0.00150243 prot_P56781 [chloroplast] + 0.0025454 prot_P56782 [chloroplast] + 0.00239724 prot_P56790 [chloroplast] + 0.00163125 prot_P60129 [chloroplast] + 0.00139477 prot_P61839 [chloroplast] + 0.00161446 prot_P62095 [chloroplast] + 0.00152104 prot_P62100 [chloroplast] + 0.00138054 prot_P62109 [chloroplast] + 0.00172321 prot_P62113 [chloroplast] -> O2, oxygen [chloroplast] + 4 H+, proton [thylakoidLumen] + 2 Plastoquinol-9 [chloroplast]
   Genes: ATZin9_CG10040 and ATZin9_CG10440 and ATZin9_CG10800 and ATZin9_CG10930 and AtCg00070 and AtCg00080 and AtCg00220 and AtCg00270 and AtCg00300 and AtCg00550 and AtCg00560 and AtCg00570 and AtCg00580 and AtCg00690 and AtCg00700 and ATZin9_1G15510 and ATZin9_1G42340 and ATZin9_1G59980 and ATZin9_1G70640 and ATZin9_2G15290 and ATZin9_2G30920 and ATZin9_3G30300 and ATZin9_3G46220 and ATZin9_4G14790
   KEGG R09503; MetaNetX MNXR112923

1184. photosystem II (PSII_h_EXP_712), EC 1.10.3.9
   2 H2O, water [chloroplast] + 4 H+, proton [chloroplast] + 4 Photon [chloroplast] + 2 Plastoquinone-9 [chloroplast] + 0.00585607 prot_G00178 [chloroplast] + 0.00847227 prot_G00239 [chloroplast] + 0.0043989 prot_G00309 [chloroplast] + 0.00851752 prot_G00338 [chloroplast] + 0.00354605 prot_G00453 [chloroplast] + 0.00411388 prot_G00557 [chloroplast] + 0.0105954 prot_G00719 [chloroplast] + 0.00334461 prot_G00950 [chloroplast] + 0.00747528 prot_G00967 [chloroplast] + 0.0230915 prot_G01582 [chloroplast] + 0.0118793 prot_G01653 [chloroplast] + 0.0033811 prot_G01681 [chloroplast] + 0.0170967 prot_G01684 [chloroplast] + 0.0144323 prot_P56761 [chloroplast] + 0.00342562 prot_P56779 [chloroplast] + 0.00150243 prot_P56781 [chloroplast] + 0.0025454 prot_P56782 [chloroplast] + 0.00239724 prot_P56790 [chloroplast] + 0.00163125 prot_P60129 [chloroplast] + 0.00139477 prot_P61839 [chloroplast] + 0.00161446 prot_P62095 [chloroplast] + 0.00152104 prot_P62100 [chloroplast] + 0.00138054 prot_P62109 [chloroplast] + 0.00172321 prot_P62113 [chloroplast] -> O2, oxygen [chloroplast] + 4 H+, proton [thylakoidLumen] + 2 Plastoquinol-9 [chloroplast]
   Genes: ATZin9_CG10040 and ATZin9_CG10440 and ATZin9_CG10790 and ATZin9_CG10940 and AtCg00070 and AtCg00080 and AtCg00220 and AtCg00270 and AtCg00300 and AtCg00550 and AtCg00560 and AtCg00570 and AtCg00580 and AtCg00690 and AtCg00700 and ATZin9_1G15510 and ATZin9_1G42340 and ATZin9_1G59980 and ATZin9_1G70640 and ATZin9_2G15290 and ATZin9_2G30920 and ATZin9_3G30300 and ATZin9_3G46220 and ATZin9_4G14790
   KEGG R09503; MetaNetX MNXR112923

1185. photosystem II (PSII_h_EXP_713), EC 1.10.3.9
   2 H2O, water [chloroplast] + 4 H+, proton [chloroplast] + 4 Photon [chloroplast] + 2 Plastoquinone-9 [chloroplast] + 0.00585607 prot_G00178 [chloroplast] + 0.00847227 prot_G00239 [chloroplast] + 0.0043989 prot_G00309 [chloroplast] + 0.00851752 prot_G00338 [chloroplast] + 0.00354605 prot_G00453 [chloroplast] + 0.00411388 prot_G00557 [chloroplast] + 0.0105954 prot_G00719 [chloroplast] + 0.00334461 prot_G00950 [chloroplast] + 0.00747528 prot_G00967 [chloroplast] + 0.0230915 prot_G01582 [chloroplast] + 0.0118793 prot_G01598 [chloroplast] + 0.0033811 prot_G01624 [chloroplast] + 0.0170967 prot_G01684 [chloroplast] + 0.0144323 prot_P56761 [chloroplast] + 0.00342562 prot_P56779 [chloroplast] + 0.00150243 prot_P56781 [chloroplast] + 0.0025454 prot_P56782 [chloroplast] + 0.00239724 prot_P56790 [chloroplast] + 0.00163125 prot_P60129 [chloroplast] + 0.00139477 prot_P61839 [chloroplast] + 0.00161446 prot_P62095 [chloroplast] + 0.00152104 prot_P62100 [chloroplast] + 0.00138054 prot_P62109 [chloroplast] + 0.00172321 prot_P62113 [chloroplast] -> O2, oxygen [chloroplast] + 4 H+, proton [thylakoidLumen] + 2 Plastoquinol-9 [chloroplast]
   Genes: ATZin9_CG10140 and ATZin9_CG10440 and ATZin9_CG10790 and ATZin9_CG10800 and AtCg00070 and AtCg00080 and AtCg00220 and AtCg00270 and AtCg00300 and AtCg00550 and AtCg00560 and AtCg00570 and AtCg00580 and AtCg00690 and AtCg00700 and ATZin9_1G15510 and ATZin9_1G42340 and ATZin9_1G59980 and ATZin9_1G70640 and ATZin9_2G15290 and ATZin9_2G30920 and ATZin9_3G30300 and ATZin9_3G46220 and ATZin9_4G14790
   KEGG R09503; MetaNetX MNXR112923

1186. photosystem II (PSII_h_EXP_714), EC 1.10.3.9
   2 H2O, water [chloroplast] + 4 H+, proton [chloroplast] + 4 Photon [chloroplast] + 2 Plastoquinone-9 [chloroplast] + 0.00585607 prot_G00178 [chloroplast] + 0.00847227 prot_G00239 [chloroplast] + 0.0043989 prot_G00309 [chloroplast] + 0.00851752 prot_G00338 [chloroplast] + 0.00354605 prot_G00453 [chloroplast] + 0.00411388 prot_G00557 [chloroplast] + 0.0105954 prot_G00719 [chloroplast] + 0.00334461 prot_G00950 [chloroplast] + 0.00747528 prot_G00967 [chloroplast] + 0.0118793 prot_G01598 [chloroplast] + 0.0033811 prot_G01628 [chloroplast] + 0.0170967 prot_G01652 [chloroplast] + 0.0254697 prot_G01688 [chloroplast] + 0.0144323 prot_P56761 [chloroplast] + 0.00342562 prot_P56779 [chloroplast] + 0.00150243 prot_P56781 [chloroplast] + 0.0025454 prot_P56782 [chloroplast] + 0.00239724 prot_P56790 [chloroplast] + 0.00163125 prot_P60129 [chloroplast] + 0.00139477 prot_P61839 [chloroplast] + 0.00161446 prot_P62095 [chloroplast] + 0.00152104 prot_P62100 [chloroplast] + 0.00138054 prot_P62109 [chloroplast] + 0.00172321 prot_P62113 [chloroplast] -> O2, oxygen [chloroplast] + 4 H+, proton [thylakoidLumen] + 2 Plastoquinol-9 [chloroplast]
   Genes: ATZin9_CG10140 and ATZin9_CG10200 and ATZin9_CG10870 and ATZin9_CG10930 and AtCg00070 and AtCg00080 and AtCg00220 and AtCg00270 and AtCg00300 and AtCg00550 and AtCg00560 and AtCg00570 and AtCg00580 and AtCg00690 and AtCg00700 and ATZin9_1G15510 and ATZin9_1G42340 and ATZin9_1G59980 and ATZin9_1G70640 and ATZin9_2G15290 and ATZin9_2G30920 and ATZin9_3G30300 and ATZin9_3G46220 and ATZin9_4G14790
   KEGG R09503; MetaNetX MNXR112923

1187. photosystem II (PSII_h_EXP_715), EC 1.10.3.9
   2 H2O, water [chloroplast] + 4 H+, proton [chloroplast] + 4 Photon [chloroplast] + 2 Plastoquinone-9 [chloroplast] + 0.00585607 prot_G00178 [chloroplast] + 0.00847227 prot_G00239 [chloroplast] + 0.0043989 prot_G00309 [chloroplast] + 0.00851752 prot_G00338 [chloroplast] + 0.00354605 prot_G00453 [chloroplast] + 0.00411388 prot_G00557 [chloroplast] + 0.0105954 prot_G00719 [chloroplast] + 0.00334461 prot_G00950 [chloroplast] + 0.00747528 prot_G00967 [chloroplast] + 0.0118793 prot_G01598 [chloroplast] + 0.0170967 prot_G01663 [chloroplast] + 0.0033811 prot_G01681 [chloroplast] + 0.0254697 prot_G01688 [chloroplast] + 0.0144323 prot_P56761 [chloroplast] + 0.00342562 prot_P56779 [chloroplast] + 0.00150243 prot_P56781 [chloroplast] + 0.0025454 prot_P56782 [chloroplast] + 0.00239724 prot_P56790 [chloroplast] + 0.00163125 prot_P60129 [chloroplast] + 0.00139477 prot_P61839 [chloroplast] + 0.00161446 prot_P62095 [chloroplast] + 0.00152104 prot_P62100 [chloroplast] + 0.00138054 prot_P62109 [chloroplast] + 0.00172321 prot_P62113 [chloroplast] -> O2, oxygen [chloroplast] + 4 H+, proton [thylakoidLumen] + 2 Plastoquinol-9 [chloroplast]
   Genes: ATZin9_CG10140 and ATZin9_CG10200 and ATZin9_CG10860 and ATZin9_CG10940 and AtCg00070 and AtCg00080 and AtCg00220 and AtCg00270 and AtCg00300 and AtCg00550 and AtCg00560 and AtCg00570 and AtCg00580 and AtCg00690 and AtCg00700 and ATZin9_1G15510 and ATZin9_1G42340 and ATZin9_1G59980 and ATZin9_1G70640 and ATZin9_2G15290 and ATZin9_2G30920 and ATZin9_3G30300 and ATZin9_3G46220 and ATZin9_4G14790
   KEGG R09503; MetaNetX MNXR112923

1188. photosystem II (PSII_h_EXP_716), EC 1.10.3.9
   2 H2O, water [chloroplast] + 4 H+, proton [chloroplast] + 4 Photon [chloroplast] + 2 Plastoquinone-9 [chloroplast] + 0.00585607 prot_G00178 [chloroplast] + 0.00847227 prot_G00239 [chloroplast] + 0.0043989 prot_G00309 [chloroplast] + 0.00851752 prot_G00338 [chloroplast] + 0.00354605 prot_G00453 [chloroplast] + 0.00411388 prot_G00557 [chloroplast] + 0.0105954 prot_G00719 [chloroplast] + 0.00334461 prot_G00950 [chloroplast] + 0.00747528 prot_G00967 [chloroplast] + 0.0230915 prot_G01582 [chloroplast] + 0.0033811 prot_G01624 [chloroplast] + 0.0118793 prot_G01653 [chloroplast] + 0.0170967 prot_G01663 [chloroplast] + 0.0144323 prot_P56761 [chloroplast] + 0.00342562 prot_P56779 [chloroplast] + 0.00150243 prot_P56781 [chloroplast] + 0.0025454 prot_P56782 [chloroplast] + 0.00239724 prot_P56790 [chloroplast] + 0.00163125 prot_P60129 [chloroplast] + 0.00139477 prot_P61839 [chloroplast] + 0.00161446 prot_P62095 [chloroplast] + 0.00152104 prot_P62100 [chloroplast] + 0.00138054 prot_P62109 [chloroplast] + 0.00172321 prot_P62113 [chloroplast] -> O2, oxygen [chloroplast] + 4 H+, proton [thylakoidLumen] + 2 Plastoquinol-9 [chloroplast]
   Genes: ATZin9_CG10040 and ATZin9_CG10440 and ATZin9_CG10800 and ATZin9_CG10860 and AtCg00070 and AtCg00080 and AtCg00220 and AtCg00270 and AtCg00300 and AtCg00550 and AtCg00560 and AtCg00570 and AtCg00580 and AtCg00690 and AtCg00700 and ATZin9_1G15510 and ATZin9_1G42340 and ATZin9_1G59980 and ATZin9_1G70640 and ATZin9_2G15290 and ATZin9_2G30920 and ATZin9_3G30300 and ATZin9_3G46220 and ATZin9_4G14790
   KEGG R09503; MetaNetX MNXR112923

1189. photosystem II (PSII_h_EXP_717), EC 1.10.3.9
   2 H2O, water [chloroplast] + 4 H+, proton [chloroplast] + 4 Photon [chloroplast] + 2 Plastoquinone-9 [chloroplast] + 0.00585607 prot_G00178 [chloroplast] + 0.00847227 prot_G00239 [chloroplast] + 0.0043989 prot_G00309 [chloroplast] + 0.00851752 prot_G00338 [chloroplast] + 0.00354605 prot_G00453 [chloroplast] + 0.00411388 prot_G00557 [chloroplast] + 0.0105954 prot_G00719 [chloroplast] + 0.00334461 prot_G00950 [chloroplast] + 0.00747528 prot_G00967 [chloroplast] + 0.0230915 prot_G01582 [chloroplast] + 0.0033811 prot_G01628 [chloroplast] + 0.0118793 prot_G01653 [chloroplast] + 0.0170967 prot_G01684 [chloroplast] + 0.0144323 prot_P56761 [chloroplast] + 0.00342562 prot_P56779 [chloroplast] + 0.00150243 prot_P56781 [chloroplast] + 0.0025454 prot_P56782 [chloroplast] + 0.00239724 prot_P56790 [chloroplast] + 0.00163125 prot_P60129 [chloroplast] + 0.00139477 prot_P61839 [chloroplast] + 0.00161446 prot_P62095 [chloroplast] + 0.00152104 prot_P62100 [chloroplast] + 0.00138054 prot_P62109 [chloroplast] + 0.00172321 prot_P62113 [chloroplast] -> O2, oxygen [chloroplast] + 4 H+, proton [thylakoidLumen] + 2 Plastoquinol-9 [chloroplast]
   Genes: ATZin9_CG10040 and ATZin9_CG10440 and ATZin9_CG10790 and ATZin9_CG10870 and AtCg00070 and AtCg00080 and AtCg00220 and AtCg00270 and AtCg00300 and AtCg00550 and AtCg00560 and AtCg00570 and AtCg00580 and AtCg00690 and AtCg00700 and ATZin9_1G15510 and ATZin9_1G42340 and ATZin9_1G59980 and ATZin9_1G70640 and ATZin9_2G15290 and ATZin9_2G30920 and ATZin9_3G30300 and ATZin9_3G46220 and ATZin9_4G14790
   KEGG R09503; MetaNetX MNXR112923

1190. photosystem II (PSII_h_EXP_718), EC 1.10.3.9
   2 H2O, water [chloroplast] + 4 H+, proton [chloroplast] + 4 Photon [chloroplast] + 2 Plastoquinone-9 [chloroplast] + 0.00585607 prot_G00178 [chloroplast] + 0.00847227 prot_G00239 [chloroplast] + 0.0043989 prot_G00309 [chloroplast] + 0.00851752 prot_G00338 [chloroplast] + 0.00354605 prot_G00453 [chloroplast] + 0.00411388 prot_G00557 [chloroplast] + 0.0105954 prot_G00719 [chloroplast] + 0.00334461 prot_G00950 [chloroplast] + 0.00747528 prot_G00967 [chloroplast] + 0.0170967 prot_G01652 [chloroplast] + 0.0118793 prot_G01653 [chloroplast] + 0.0033811 prot_G01681 [chloroplast] + 0.0254697 prot_G01688 [chloroplast] + 0.0144323 prot_P56761 [chloroplast] + 0.00342562 prot_P56779 [chloroplast] + 0.00150243 prot_P56781 [chloroplast] + 0.0025454 prot_P56782 [chloroplast] + 0.00239724 prot_P56790 [chloroplast] + 0.00163125 prot_P60129 [chloroplast] + 0.00139477 prot_P61839 [chloroplast] + 0.00161446 prot_P62095 [chloroplast] + 0.00152104 prot_P62100 [chloroplast] + 0.00138054 prot_P62109 [chloroplast] + 0.00172321 prot_P62113 [chloroplast] -> O2, oxygen [chloroplast] + 4 H+, proton [thylakoidLumen] + 2 Plastoquinol-9 [chloroplast]
   Genes: ATZin9_CG10040 and ATZin9_CG10200 and ATZin9_CG10930 and ATZin9_CG10940 and AtCg00070 and AtCg00080 and AtCg00220 and AtCg00270 and AtCg00300 and AtCg00550 and AtCg00560 and AtCg00570 and AtCg00580 and AtCg00690 and AtCg00700 and ATZin9_1G15510 and ATZin9_1G42340 and ATZin9_1G59980 and ATZin9_1G70640 and ATZin9_2G15290 and ATZin9_2G30920 and ATZin9_3G30300 and ATZin9_3G46220 and ATZin9_4G14790
   KEGG R09503; MetaNetX MNXR112923

1191. photosystem II (PSII_h_EXP_719), EC 1.10.3.9
   2 H2O, water [chloroplast] + 4 H+, proton [chloroplast] + 4 Photon [chloroplast] + 2 Plastoquinone-9 [chloroplast] + 0.00585607 prot_G00178 [chloroplast] + 0.00847227 prot_G00239 [chloroplast] + 0.0043989 prot_G00309 [chloroplast] + 0.00851752 prot_G00338 [chloroplast] + 0.00354605 prot_G00453 [chloroplast] + 0.00411388 prot_G00557 [chloroplast] + 0.0105954 prot_G00719 [chloroplast] + 0.00334461 prot_G00950 [chloroplast] + 0.00747528 prot_G00967 [chloroplast] + 0.0118793 prot_G01598 [chloroplast] + 0.0033811 prot_G01628 [chloroplast] + 0.0170967 prot_G01663 [chloroplast] + 0.0254697 prot_G01688 [chloroplast] + 0.0144323 prot_P56761 [chloroplast] + 0.00342562 prot_P56779 [chloroplast] + 0.00150243 prot_P56781 [chloroplast] + 0.0025454 prot_P56782 [chloroplast] + 0.00239724 prot_P56790 [chloroplast] + 0.00163125 prot_P60129 [chloroplast] + 0.00139477 prot_P61839 [chloroplast] + 0.00161446 prot_P62095 [chloroplast] + 0.00152104 prot_P62100 [chloroplast] + 0.00138054 prot_P62109 [chloroplast] + 0.00172321 prot_P62113 [chloroplast] -> O2, oxygen [chloroplast] + 4 H+, proton [thylakoidLumen] + 2 Plastoquinol-9 [chloroplast]
   Genes: ATZin9_CG10140 and ATZin9_CG10200 and ATZin9_CG10860 and ATZin9_CG10870 and AtCg00070 and AtCg00080 and AtCg00220 and AtCg00270 and AtCg00300 and AtCg00550 and AtCg00560 and AtCg00570 and AtCg00580 and AtCg00690 and AtCg00700 and ATZin9_1G15510 and ATZin9_1G42340 and ATZin9_1G59980 and ATZin9_1G70640 and ATZin9_2G15290 and ATZin9_2G30920 and ATZin9_3G30300 and ATZin9_3G46220 and ATZin9_4G14790
   KEGG R09503; MetaNetX MNXR112923

1192. photosystem II (PSII_h_EXP_72), EC 1.10.3.9
   2 H2O, water [chloroplast] + 4 H+, proton [chloroplast] + 4 Photon [chloroplast] + 2 Plastoquinone-9 [chloroplast] + 0.00585607 prot_G00178 [chloroplast] + 0.00847227 prot_G00239 [chloroplast] + 0.0043989 prot_G00309 [chloroplast] + 0.00851752 prot_G00338 [chloroplast] + 0.00354605 prot_G00453 [chloroplast] + 0.00411388 prot_G00557 [chloroplast] + 0.00334461 prot_G00950 [chloroplast] + 0.00721216 prot_G01160 [chloroplast] + 0.0106338 prot_G01351 [chloroplast] + 0.0170967 prot_G01575 [chloroplast] + 0.0033811 prot_G01624 [chloroplast] + 0.0118793 prot_G01629 [chloroplast] + 0.0254697 prot_G01688 [chloroplast] + 0.0144323 prot_P56761 [chloroplast] + 0.00342562 prot_P56779 [chloroplast] + 0.00150243 prot_P56781 [chloroplast] + 0.0025454 prot_P56782 [chloroplast] + 0.00239724 prot_P56790 [chloroplast] + 0.00163125 prot_P60129 [chloroplast] + 0.00139477 prot_P61839 [chloroplast] + 0.00161446 prot_P62095 [chloroplast] + 0.00152104 prot_P62100 [chloroplast] + 0.00138054 prot_P62109 [chloroplast] + 0.00172321 prot_P62113 [chloroplast] -> O2, oxygen [chloroplast] + 4 H+, proton [thylakoidLumen] + 2 Plastoquinol-9 [chloroplast]
   Genes: ATZin9_CG10200 and ATZin9_CG10540 and ATZin9_CG10800 and ATZin9_CG11140 and AtCg00070 and AtCg00080 and AtCg00220 and AtCg00270 and AtCg00300 and AtCg00550 and AtCg00560 and AtCg00570 and AtCg00580 and AtCg00690 and AtCg00700 and ATZin9_1G15510 and ATZin9_1G42340 and ATZin9_1G59980 and ATZin9_1G70640 and ATZin9_2G15290 and ATZin9_2G30920 and ATZin9_3G30300 and ATZin9_4G28790 and ATZin9_5G64690
   KEGG R09503; MetaNetX MNXR112923

1193. photosystem II (PSII_h_EXP_720), EC 1.10.3.9
   2 H2O, water [chloroplast] + 4 H+, proton [chloroplast] + 4 Photon [chloroplast] + 2 Plastoquinone-9 [chloroplast] + 0.00585607 prot_G00178 [chloroplast] + 0.00847227 prot_G00239 [chloroplast] + 0.0043989 prot_G00309 [chloroplast] + 0.00851752 prot_G00338 [chloroplast] + 0.00354605 prot_G00453 [chloroplast] + 0.00411388 prot_G00557 [chloroplast] + 0.0105954 prot_G00719 [chloroplast] + 0.00334461 prot_G00950 [chloroplast] + 0.00747528 prot_G00967 [chloroplast] + 0.0118793 prot_G01598 [chloroplast] + 0.0033811 prot_G01624 [chloroplast] + 0.0170967 prot_G01652 [chloroplast] + 0.0254697 prot_G01688 [chloroplast] + 0.0144323 prot_P56761 [chloroplast] + 0.00342562 prot_P56779 [chloroplast] + 0.00150243 prot_P56781 [chloroplast] + 0.0025454 prot_P56782 [chloroplast] + 0.00239724 prot_P56790 [chloroplast] + 0.00163125 prot_P60129 [chloroplast] + 0.00139477 prot_P61839 [chloroplast] + 0.00161446 prot_P62095 [chloroplast] + 0.00152104 prot_P62100 [chloroplast] + 0.00138054 prot_P62109 [chloroplast] + 0.00172321 prot_P62113 [chloroplast] -> O2, oxygen [chloroplast] + 4 H+, proton [thylakoidLumen] + 2 Plastoquinol-9 [chloroplast]
   Genes: ATZin9_CG10140 and ATZin9_CG10200 and ATZin9_CG10800 and ATZin9_CG10930 and AtCg00070 and AtCg00080 and AtCg00220 and AtCg00270 and AtCg00300 and AtCg00550 and AtCg00560 and AtCg00570 and AtCg00580 and AtCg00690 and AtCg00700 and ATZin9_1G15510 and ATZin9_1G42340 and ATZin9_1G59980 and ATZin9_1G70640 and ATZin9_2G15290 and ATZin9_2G30920 and ATZin9_3G30300 and ATZin9_3G46220 and ATZin9_4G14790
   KEGG R09503; MetaNetX MNXR112923

1194. photosystem II (PSII_h_EXP_721), EC 1.10.3.9
   2 H2O, water [chloroplast] + 4 H+, proton [chloroplast] + 4 Photon [chloroplast] + 2 Plastoquinone-9 [chloroplast] + 0.00585607 prot_G00178 [chloroplast] + 0.00847227 prot_G00239 [chloroplast] + 0.0043989 prot_G00309 [chloroplast] + 0.00851752 prot_G00338 [chloroplast] + 0.00354605 prot_G00453 [chloroplast] + 0.00411388 prot_G00557 [chloroplast] + 0.0105954 prot_G00719 [chloroplast] + 0.00334461 prot_G00950 [chloroplast] + 0.00747528 prot_G00967 [chloroplast] + 0.0118793 prot_G01598 [chloroplast] + 0.0033811 prot_G01681 [chloroplast] + 0.0170967 prot_G01684 [chloroplast] + 0.0254697 prot_G01688 [chloroplast] + 0.0144323 prot_P56761 [chloroplast] + 0.00342562 prot_P56779 [chloroplast] + 0.00150243 prot_P56781 [chloroplast] + 0.0025454 prot_P56782 [chloroplast] + 0.00239724 prot_P56790 [chloroplast] + 0.00163125 prot_P60129 [chloroplast] + 0.00139477 prot_P61839 [chloroplast] + 0.00161446 prot_P62095 [chloroplast] + 0.00152104 prot_P62100 [chloroplast] + 0.00138054 prot_P62109 [chloroplast] + 0.00172321 prot_P62113 [chloroplast] -> O2, oxygen [chloroplast] + 4 H+, proton [thylakoidLumen] + 2 Plastoquinol-9 [chloroplast]
   Genes: ATZin9_CG10140 and ATZin9_CG10200 and ATZin9_CG10790 and ATZin9_CG10940 and AtCg00070 and AtCg00080 and AtCg00220 and AtCg00270 and AtCg00300 and AtCg00550 and AtCg00560 and AtCg00570 and AtCg00580 and AtCg00690 and AtCg00700 and ATZin9_1G15510 and ATZin9_1G42340 and ATZin9_1G59980 and ATZin9_1G70640 and ATZin9_2G15290 and ATZin9_2G30920 and ATZin9_3G30300 and ATZin9_3G46220 and ATZin9_4G14790
   KEGG R09503; MetaNetX MNXR112923

1195. photosystem II (PSII_h_EXP_722), EC 1.10.3.9
   2 H2O, water [chloroplast] + 4 H+, proton [chloroplast] + 4 Photon [chloroplast] + 2 Plastoquinone-9 [chloroplast] + 0.00585607 prot_G00178 [chloroplast] + 0.00847227 prot_G00239 [chloroplast] + 0.0043989 prot_G00309 [chloroplast] + 0.00851752 prot_G00338 [chloroplast] + 0.00354605 prot_G00453 [chloroplast] + 0.00411388 prot_G00557 [chloroplast] + 0.0105954 prot_G00719 [chloroplast] + 0.00334461 prot_G00950 [chloroplast] + 0.00747528 prot_G00967 [chloroplast] + 0.0230915 prot_G01582 [chloroplast] + 0.0033811 prot_G01624 [chloroplast] + 0.0118793 prot_G01653 [chloroplast] + 0.0170967 prot_G01684 [chloroplast] + 0.0144323 prot_P56761 [chloroplast] + 0.00342562 prot_P56779 [chloroplast] + 0.00150243 prot_P56781 [chloroplast] + 0.0025454 prot_P56782 [chloroplast] + 0.00239724 prot_P56790 [chloroplast] + 0.00163125 prot_P60129 [chloroplast] + 0.00139477 prot_P61839 [chloroplast] + 0.00161446 prot_P62095 [chloroplast] + 0.00152104 prot_P62100 [chloroplast] + 0.00138054 prot_P62109 [chloroplast] + 0.00172321 prot_P62113 [chloroplast] -> O2, oxygen [chloroplast] + 4 H+, proton [thylakoidLumen] + 2 Plastoquinol-9 [chloroplast]
   Genes: ATZin9_CG10040 and ATZin9_CG10440 and ATZin9_CG10790 and ATZin9_CG10800 and AtCg00070 and AtCg00080 and AtCg00220 and AtCg00270 and AtCg00300 and AtCg00550 and AtCg00560 and AtCg00570 and AtCg00580 and AtCg00690 and AtCg00700 and ATZin9_1G15510 and ATZin9_1G42340 and ATZin9_1G59980 and ATZin9_1G70640 and ATZin9_2G15290 and ATZin9_2G30920 and ATZin9_3G30300 and ATZin9_3G46220 and ATZin9_4G14790
   KEGG R09503; MetaNetX MNXR112923

1196. photosystem II (PSII_h_EXP_723), EC 1.10.3.9
   2 H2O, water [chloroplast] + 4 H+, proton [chloroplast] + 4 Photon [chloroplast] + 2 Plastoquinone-9 [chloroplast] + 0.00585607 prot_G00178 [chloroplast] + 0.00847227 prot_G00239 [chloroplast] + 0.0043989 prot_G00309 [chloroplast] + 0.00851752 prot_G00338 [chloroplast] + 0.00354605 prot_G00453 [chloroplast] + 0.00411388 prot_G00557 [chloroplast] + 0.0105954 prot_G00719 [chloroplast] + 0.00334461 prot_G00950 [chloroplast] + 0.00747528 prot_G00967 [chloroplast] + 0.0230915 prot_G01582 [chloroplast] + 0.0118793 prot_G01598 [chloroplast] + 0.0170967 prot_G01652 [chloroplast] + 0.0033811 prot_G01680 [chloroplast] + 0.0144323 prot_P56761 [chloroplast] + 0.00342562 prot_P56779 [chloroplast] + 0.00150243 prot_P56781 [chloroplast] + 0.0025454 prot_P56782 [chloroplast] + 0.00239724 prot_P56790 [chloroplast] + 0.00163125 prot_P60129 [chloroplast] + 0.00139477 prot_P61839 [chloroplast] + 0.00161446 prot_P62095 [chloroplast] + 0.00152104 prot_P62100 [chloroplast] + 0.00138054 prot_P62109 [chloroplast] + 0.00172321 prot_P62113 [chloroplast] -> O2, oxygen [chloroplast] + 4 H+, proton [thylakoidLumen] + 2 Plastoquinol-9 [chloroplast]
   Genes: ATZin9_CG10140 and ATZin9_CG10440 and ATZin9_CG10550 and ATZin9_CG10930 and AtCg00070 and AtCg00080 and AtCg00220 and AtCg00270 and AtCg00300 and AtCg00550 and AtCg00560 and AtCg00570 and AtCg00580 and AtCg00690 and AtCg00700 and ATZin9_1G15510 and ATZin9_1G42340 and ATZin9_1G59980 and ATZin9_1G70640 and ATZin9_2G15290 and ATZin9_2G30920 and ATZin9_3G30300 and ATZin9_3G46220 and ATZin9_4G14790
   KEGG R09503; MetaNetX MNXR112923

1197. photosystem II (PSII_h_EXP_724), EC 1.10.3.9
   2 H2O, water [chloroplast] + 4 H+, proton [chloroplast] + 4 Photon [chloroplast] + 2 Plastoquinone-9 [chloroplast] + 0.00585607 prot_G00178 [chloroplast] + 0.00847227 prot_G00239 [chloroplast] + 0.0043989 prot_G00309 [chloroplast] + 0.00851752 prot_G00338 [chloroplast] + 0.00354605 prot_G00453 [chloroplast] + 0.00411388 prot_G00557 [chloroplast] + 0.0105954 prot_G00719 [chloroplast] + 0.00334461 prot_G00950 [chloroplast] + 0.00747528 prot_G00967 [chloroplast] + 0.0170967 prot_G01575 [chloroplast] + 0.0230915 prot_G01582 [chloroplast] + 0.0118793 prot_G01598 [chloroplast] + 0.0033811 prot_G01681 [chloroplast] + 0.0144323 prot_P56761 [chloroplast] + 0.00342562 prot_P56779 [chloroplast] + 0.00150243 prot_P56781 [chloroplast] + 0.0025454 prot_P56782 [chloroplast] + 0.00239724 prot_P56790 [chloroplast] + 0.00163125 prot_P60129 [chloroplast] + 0.00139477 prot_P61839 [chloroplast] + 0.00161446 prot_P62095 [chloroplast] + 0.00152104 prot_P62100 [chloroplast] + 0.00138054 prot_P62109 [chloroplast] + 0.00172321 prot_P62113 [chloroplast] -> O2, oxygen [chloroplast] + 4 H+, proton [thylakoidLumen] + 2 Plastoquinol-9 [chloroplast]
   Genes: ATZin9_CG10140 and ATZin9_CG10440 and ATZin9_CG10540 and ATZin9_CG10940 and AtCg00070 and AtCg00080 and AtCg00220 and AtCg00270 and AtCg00300 and AtCg00550 and AtCg00560 and AtCg00570 and AtCg00580 and AtCg00690 and AtCg00700 and ATZin9_1G15510 and ATZin9_1G42340 and ATZin9_1G59980 and ATZin9_1G70640 and ATZin9_2G15290 and ATZin9_2G30920 and ATZin9_3G30300 and ATZin9_3G46220 and ATZin9_4G14790
   KEGG R09503; MetaNetX MNXR112923

1198. photosystem II (PSII_h_EXP_725), EC 1.10.3.9
   2 H2O, water [chloroplast] + 4 H+, proton [chloroplast] + 4 Photon [chloroplast] + 2 Plastoquinone-9 [chloroplast] + 0.00585607 prot_G00178 [chloroplast] + 0.00847227 prot_G00239 [chloroplast] + 0.0043989 prot_G00309 [chloroplast] + 0.00851752 prot_G00338 [chloroplast] + 0.00354605 prot_G00453 [chloroplast] + 0.00411388 prot_G00557 [chloroplast] + 0.0105954 prot_G00719 [chloroplast] + 0.00334461 prot_G00950 [chloroplast] + 0.00747528 prot_G00967 [chloroplast] + 0.0118793 prot_G01639 [chloroplast] + 0.0033811 prot_G01668 [chloroplast] + 0.0254697 prot_G01688 [chloroplast] + 0.0170967 prot_G01689 [chloroplast] + 0.0144323 prot_P56761 [chloroplast] + 0.00342562 prot_P56779 [chloroplast] + 0.00150243 prot_P56781 [chloroplast] + 0.0025454 prot_P56782 [chloroplast] + 0.00239724 prot_P56790 [chloroplast] + 0.00163125 prot_P60129 [chloroplast] + 0.00139477 prot_P61839 [chloroplast] + 0.00161446 prot_P62095 [chloroplast] + 0.00152104 prot_P62100 [chloroplast] + 0.00138054 prot_P62109 [chloroplast] + 0.00172321 prot_P62113 [chloroplast] -> O2, oxygen [chloroplast] + 4 H+, proton [thylakoidLumen] + 2 Plastoquinol-9 [chloroplast]
   Genes: ATZin9_CG10200 and ATZin9_CG10320 and ATZin9_CG10330 and ATZin9_CG11200 and AtCg00070 and AtCg00080 and AtCg00220 and AtCg00270 and AtCg00300 and AtCg00550 and AtCg00560 and AtCg00570 and AtCg00580 and AtCg00690 and AtCg00700 and ATZin9_1G15510 and ATZin9_1G42340 and ATZin9_1G59980 and ATZin9_1G70640 and ATZin9_2G15290 and ATZin9_2G30920 and ATZin9_3G30300 and ATZin9_3G46220 and ATZin9_4G14790
   KEGG R09503; MetaNetX MNXR112923

1199. photosystem II (PSII_h_EXP_726), EC 1.10.3.9
   2 H2O, water [chloroplast] + 4 H+, proton [chloroplast] + 4 Photon [chloroplast] + 2 Plastoquinone-9 [chloroplast] + 0.00585607 prot_G00178 [chloroplast] + 0.00847227 prot_G00239 [chloroplast] + 0.0043989 prot_G00309 [chloroplast] + 0.00851752 prot_G00338 [chloroplast] + 0.00354605 prot_G00453 [chloroplast] + 0.00411388 prot_G00557 [chloroplast] + 0.0105954 prot_G00719 [chloroplast] + 0.00334461 prot_G00950 [chloroplast] + 0.00747528 prot_G00967 [chloroplast] + 0.0033811 prot_G01628 [chloroplast] + 0.0170967 prot_G01652 [chloroplast] + 0.0118793 prot_G01653 [chloroplast] + 0.0254697 prot_G01688 [chloroplast] + 0.0144323 prot_P56761 [chloroplast] + 0.00342562 prot_P56779 [chloroplast] + 0.00150243 prot_P56781 [chloroplast] + 0.0025454 prot_P56782 [chloroplast] + 0.00239724 prot_P56790 [chloroplast] + 0.00163125 prot_P60129 [chloroplast] + 0.00139477 prot_P61839 [chloroplast] + 0.00161446 prot_P62095 [chloroplast] + 0.00152104 prot_P62100 [chloroplast] + 0.00138054 prot_P62109 [chloroplast] + 0.00172321 prot_P62113 [chloroplast] -> O2, oxygen [chloroplast] + 4 H+, proton [thylakoidLumen] + 2 Plastoquinol-9 [chloroplast]
   Genes: ATZin9_CG10040 and ATZin9_CG10200 and ATZin9_CG10870 and ATZin9_CG10930 and AtCg00070 and AtCg00080 and AtCg00220 and AtCg00270 and AtCg00300 and AtCg00550 and AtCg00560 and AtCg00570 and AtCg00580 and AtCg00690 and AtCg00700 and ATZin9_1G15510 and ATZin9_1G42340 and ATZin9_1G59980 and ATZin9_1G70640 and ATZin9_2G15290 and ATZin9_2G30920 and ATZin9_3G30300 and ATZin9_3G46220 and ATZin9_4G14790
   KEGG R09503; MetaNetX MNXR112923

1200. photosystem II (PSII_h_EXP_727), EC 1.10.3.9
   2 H2O, water [chloroplast] + 4 H+, proton [chloroplast] + 4 Photon [chloroplast] + 2 Plastoquinone-9 [chloroplast] + 0.00585607 prot_G00178 [chloroplast] + 0.00847227 prot_G00239 [chloroplast] + 0.0043989 prot_G00309 [chloroplast] + 0.00851752 prot_G00338 [chloroplast] + 0.00354605 prot_G00453 [chloroplast] + 0.00411388 prot_G00557 [chloroplast] + 0.0105954 prot_G00719 [chloroplast] + 0.00334461 prot_G00950 [chloroplast] + 0.00747528 prot_G00967 [chloroplast] + 0.0118793 prot_G01653 [chloroplast] + 0.0170967 prot_G01663 [chloroplast] + 0.0033811 prot_G01681 [chloroplast] + 0.0254697 prot_G01688 [chloroplast] + 0.0144323 prot_P56761 [chloroplast] + 0.00342562 prot_P56779 [chloroplast] + 0.00150243 prot_P56781 [chloroplast] + 0.0025454 prot_P56782 [chloroplast] + 0.00239724 prot_P56790 [chloroplast] + 0.00163125 prot_P60129 [chloroplast] + 0.00139477 prot_P61839 [chloroplast] + 0.00161446 prot_P62095 [chloroplast] + 0.00152104 prot_P62100 [chloroplast] + 0.00138054 prot_P62109 [chloroplast] + 0.00172321 prot_P62113 [chloroplast] -> O2, oxygen [chloroplast] + 4 H+, proton [thylakoidLumen] + 2 Plastoquinol-9 [chloroplast]
   Genes: ATZin9_CG10040 and ATZin9_CG10200 and ATZin9_CG10860 and ATZin9_CG10940 and AtCg00070 and AtCg00080 and AtCg00220 and AtCg00270 and AtCg00300 and AtCg00550 and AtCg00560 and AtCg00570 and AtCg00580 and AtCg00690 and AtCg00700 and ATZin9_1G15510 and ATZin9_1G42340 and ATZin9_1G59980 and ATZin9_1G70640 and ATZin9_2G15290 and ATZin9_2G30920 and ATZin9_3G30300 and ATZin9_3G46220 and ATZin9_4G14790
   KEGG R09503; MetaNetX MNXR112923

1201. photosystem II (PSII_h_EXP_728), EC 1.10.3.9
   2 H2O, water [chloroplast] + 4 H+, proton [chloroplast] + 4 Photon [chloroplast] + 2 Plastoquinone-9 [chloroplast] + 0.00585607 prot_G00178 [chloroplast] + 0.00847227 prot_G00239 [chloroplast] + 0.0043989 prot_G00309 [chloroplast] + 0.00851752 prot_G00338 [chloroplast] + 0.00354605 prot_G00453 [chloroplast] + 0.00411388 prot_G00557 [chloroplast] + 0.0105954 prot_G00719 [chloroplast] + 0.00334461 prot_G00950 [chloroplast] + 0.00747528 prot_G00967 [chloroplast] + 0.0118793 prot_G01598 [chloroplast] + 0.0033811 prot_G01624 [chloroplast] + 0.0170967 prot_G01663 [chloroplast] + 0.0254697 prot_G01688 [chloroplast] + 0.0144323 prot_P56761 [chloroplast] + 0.00342562 prot_P56779 [chloroplast] + 0.00150243 prot_P56781 [chloroplast] + 0.0025454 prot_P56782 [chloroplast] + 0.00239724 prot_P56790 [chloroplast] + 0.00163125 prot_P60129 [chloroplast] + 0.00139477 prot_P61839 [chloroplast] + 0.00161446 prot_P62095 [chloroplast] + 0.00152104 prot_P62100 [chloroplast] + 0.00138054 prot_P62109 [chloroplast] + 0.00172321 prot_P62113 [chloroplast] -> O2, oxygen [chloroplast] + 4 H+, proton [thylakoidLumen] + 2 Plastoquinol-9 [chloroplast]
   Genes: ATZin9_CG10140 and ATZin9_CG10200 and ATZin9_CG10800 and ATZin9_CG10860 and AtCg00070 and AtCg00080 and AtCg00220 and AtCg00270 and AtCg00300 and AtCg00550 and AtCg00560 and AtCg00570 and AtCg00580 and AtCg00690 and AtCg00700 and ATZin9_1G15510 and ATZin9_1G42340 and ATZin9_1G59980 and ATZin9_1G70640 and ATZin9_2G15290 and ATZin9_2G30920 and ATZin9_3G30300 and ATZin9_3G46220 and ATZin9_4G14790
   KEGG R09503; MetaNetX MNXR112923

1202. photosystem II (PSII_h_EXP_729), EC 1.10.3.9
   2 H2O, water [chloroplast] + 4 H+, proton [chloroplast] + 4 Photon [chloroplast] + 2 Plastoquinone-9 [chloroplast] + 0.00585607 prot_G00178 [chloroplast] + 0.00847227 prot_G00239 [chloroplast] + 0.0043989 prot_G00309 [chloroplast] + 0.00851752 prot_G00338 [chloroplast] + 0.00354605 prot_G00453 [chloroplast] + 0.00411388 prot_G00557 [chloroplast] + 0.0105954 prot_G00719 [chloroplast] + 0.00334461 prot_G00950 [chloroplast] + 0.00747528 prot_G00967 [chloroplast] + 0.0118793 prot_G01598 [chloroplast] + 0.0033811 prot_G01628 [chloroplast] + 0.0170967 prot_G01684 [chloroplast] + 0.0254697 prot_G01688 [chloroplast] + 0.0144323 prot_P56761 [chloroplast] + 0.00342562 prot_P56779 [chloroplast] + 0.00150243 prot_P56781 [chloroplast] + 0.0025454 prot_P56782 [chloroplast] + 0.00239724 prot_P56790 [chloroplast] + 0.00163125 prot_P60129 [chloroplast] + 0.00139477 prot_P61839 [chloroplast] + 0.00161446 prot_P62095 [chloroplast] + 0.00152104 prot_P62100 [chloroplast] + 0.00138054 prot_P62109 [chloroplast] + 0.00172321 prot_P62113 [chloroplast] -> O2, oxygen [chloroplast] + 4 H+, proton [thylakoidLumen] + 2 Plastoquinol-9 [chloroplast]
   Genes: ATZin9_CG10140 and ATZin9_CG10200 and ATZin9_CG10790 and ATZin9_CG10870 and AtCg00070 and AtCg00080 and AtCg00220 and AtCg00270 and AtCg00300 and AtCg00550 and AtCg00560 and AtCg00570 and AtCg00580 and AtCg00690 and AtCg00700 and ATZin9_1G15510 and ATZin9_1G42340 and ATZin9_1G59980 and ATZin9_1G70640 and ATZin9_2G15290 and ATZin9_2G30920 and ATZin9_3G30300 and ATZin9_3G46220 and ATZin9_4G14790
   KEGG R09503; MetaNetX MNXR112923